Cardiolipin Biosynthesis CL(i-13:0/i-20:0/a-21:0/i-16:0) (SMP0059585, PW060524)

Organism: Homo sapiens
Category: Disease

Summary:
Cardiolipin (CL) is an important component of the inner mitochondrial membrane where it constitutes about 20% of the total lipid composition. It is essential for the optimal function of numerous enzymes that are involved in mitochondrial energy metabolism. (Wikipedia) Cardiolipin biosynthesis occurs mainly in the mitochondria, but there also exists an alternative synthesis route for CDP-diacylglycerol that takes place in the endoplasmic reticulum. This second route may supplement this pathway. All membrane-localized enzymes are coloured dark green in the image. First, dihydroxyacetone phosphate (or glycerone phosphate) from glycolysis is used by the cytosolic enzyme glycerol-3-phosphate dehydrogenase [NAD(+)] to synthesize sn-glycerol 3-phosphate. Second, the mitochondrial outer membrane enzyme glycerol-3-phosphate acyltransferase esterifies an acyl-group to the sn-1 position of sn-glycerol 3-phosphate to form 1-acyl-sn-glycerol 3-phosphate (lysophosphatidic acid or LPA). Third, the enzyme 1-acyl-sn-glycerol-3-phosphate acyltransferase converts LPA into phosphatidic acid (PA or 1,2-diacyl-sn-glycerol 3-phosphate) by esterifying an acyl-group to the sn-2 position of the glycerol backbone. PA is then transferred to the inner mitochondrial membrane to continue cardiolipin synthesis. Fourth, magnesium-dependent phosphatidate cytidylyltransferase catalyzes the conversion of PA into CDP-diacylglycerol. Fifth, CDP-diacylglycerol--glycerol-3-phosphate 3-phosphatidyltransferase synthesizes phosphatidylglycerophosphate (PGP). Sixth, phosphatidylglycerophosphatase and protein-tyrosine phosphatase dephosphorylates PGP to form phosphatidylglycerol (PG). Last, cardiolipin synthase catalyzes the synthesis of cardiolipin by transferring a phosphatidyl group from a second CDP-diacylglycerol to PG. It requires a divalent metal cation cofactor. Newly synthesized cardiolipins undergo remodeling, a process carried out by the enzyme tafazzin. A mutated tafazzin gene disrupts this post-synthetic remodeling and causes Barth syndrome (BTHS), an X-linked human disease (PMID: 16973164). BTHS patients seem to lack acyl specificity and consequently, many potential cardiolipin species can exist (PMID: 16226238).

Reactions and transport:
1. NADH + Dihydroxyacetone phosphate + Hydrogen Ion => NAD + Glycerol 3-phosphate; catalyst: Glycerol-3-phosphate dehydrogenase [NAD(+)], cytoplasmic (GPD1)
2. Isotridecanoyl-CoA + Glycerol 3-phosphate => Coenzyme A + LPA(i-13:0/0:0); catalyst: Glycerol-3-phosphate acyltransferase 1, mitochondrial (GPAM)
3. LPA(i-13:0/0:0) + Isoeicosanoyl-CoA => Coenzyme A + PA(i-13:0/i-20:0); catalyst: 1-acyl-sn-glycerol-3-phosphate acyltransferase epsilon (AGPAT5)
4. Cytidine triphosphate + PA(i-13:0/i-20:0) => CDP-DG(i-13:0/i-20:0) + Pyrophosphate; catalyst: Phosphatidate cytidylyltransferase 2 (CDS2); EC 2.7.7.41
5. CDP-DG(i-13:0/i-20:0) + Glycerol 3-phosphate => Cytidine monophosphate + PGP(i-13:0/i-20:0); catalyst: CDP-diacylglycerol--glycerol-3-phosphate 3-phosphatidyltransferase, mitochondrial (PGS1); EC 2.7.8.5
6. Water + PGP(i-13:0/i-20:0) => PG(i-13:0/i-20:0) + Phosphate; catalyst: Phosphatidylglycerophosphatase and protein-tyrosine phosphatase 1 (PTPMT1)
7. PG(i-13:0/i-20:0) + CDP-DG(a-21:0/i-16:0) => CL(i-13:0/i-20:0/a-21:0/i-16:0) + Cytidine monophosphate; catalyst: Cardiolipin synthase (CRLS1)

Linked pathways:
Glycolysis via Dihydroxyacetone phosphate

Proteins:
Phosphatidate cytidylyltransferase 2 (CDS2, O95674); Cardiolipin synthase (CRLS1, Q9UJA2); CDP-diacylglycerol--glycerol-3-phosphate 3-phosphatidyltransferase, mitochondrial (PGS1, Q32NB8); Glycerol-3-phosphate acyltransferase 1, mitochondrial (GPAM, Q9HCL2); Glycerol-3-phosphate dehydrogenase [NAD(+)], cytoplasmic (GPD1, P21695); Phosphatidylglycerophosphatase and protein-tyrosine phosphatase 1 (PTPMT1, Q8WUK0); 1-acyl-sn-glycerol-3-phosphate acyltransferase epsilon (AGPAT5, Q9NUQ2)

Metabolites:
CDP-DG(a-21:0/i-16:0); CDP-DG(i-13:0/i-20:0); CL(i-13:0/i-20:0/a-21:0/i-16:0); Coenzyme A; Cytidine monophosphate; Cytidine triphosphate; Dihydroxyacetone phosphate; Glycerol 3-phosphate; Hydrogen Ion; Isoeicosanoyl-CoA; Isotridecanoyl-CoA; LPA(i-13:0/0:0); NAD; NADH; PA(i-13:0/i-20:0); PG(i-13:0/i-20:0); PGP(i-13:0/i-20:0); Phosphate; Pyrophosphate; Water

References:
PMID 16678169, PMID 21173190, PMID 22409430, PMID 18238778, PMID 16460752, PMID 24549054, PMID 7772607, PMID 14702039, PMID 17974005